EMBL GEMs Aerococcus viridans CCUG4311: Sterol Biosynthesis
Organism: Aerococcus viridans CCUG4311
6 reactions and 3 genes.
The model file names no subsystems; reactions are grouped by the subsystem or pathway that their identifiers have in BiGG, VMH, KEGG or MetaCyc, so a group may be only a fragment of its pathway.

reaction | equation | compartment | EC | gene rule | PMID
MEVK1: Mevalonate kinase  atp | ATP + R Mevalonate -> ADP + H+ + R 5 Phosphomevalonate | cytosol | 2.7.1.36 | mvk | -
PMEVK: Phosphomevalonate kinase | ATP + R 5 Phosphomevalonate -> ADP + R 5 Diphosphomevalonate | cytosol | 2.7.4.2 | AWM76_RS06450 | -
DPMVD: Diphosphomevalonate decarboxylase | ATP + R 5 Diphosphomevalonate -> ADP + CO2 + Isopentenyl diphosphate + Phosphate | cytosol | 4.1.1.33 | mvaD | -
MEVK2: Mevalonate kinase  ctp | CTP + R Mevalonate -> CDP + H+ + R 5 Phosphomevalonate | cytosol | 2.7.1.36 | mvk | -
MEVK3: Mevalonate kinase  gtp | GTP + R Mevalonate -> GDP + H+ + R 5 Phosphomevalonate | cytosol | 2.7.1.36 | mvk | -
MEVK4: Mevalonate kinase  utp | UTP + R Mevalonate -> H+ + UDP + R 5 Phosphomevalonate | cytosol | 2.7.1.36 | mvk | -